KBase model GCF_000011965.2: Peptidoglycan biosynthesis
Organism: Ruegeria pomeroyi DSS-3
7 reactions and 5 genes.
The model file names no subsystems; reactions are grouped by the subsystem or pathway that their identifiers have in BiGG, VMH, KEGG or MetaCyc, so a group may be only a fragment of its pathway.

1. Undecaprenyl-diphosphate phosphohydrolase, EC 3.6.1.27
   H2O + Bactoprenyl diphosphate => Phosphate + 2 H+ + Undecaprenylphosphate  (cytosol)
   Genes: SPO_RS19140
   KEGG R05627

2. UDPMurAc(oyl-L-Ala-D-gamma-Glu-L-Lys-D-Ala-D-Ala):undecaprenyl-phosphate phospho-N-acetylmuramoyl-pentapeptide-transferase, EC 2.7.8.13
   Undecaprenylphosphate + UDPMurAc(oyl-L-Ala-D-gamma-Glu-L-Lys-D-Ala-D-Ala) <=> UMP + MurAc(oyl-L-Ala-D-gamma-Glu-L-Lys-D-Ala-D-Ala)-diphospho- undecaprenol  (cytosol)
   Genes: SPO_RS06000
   KEGG R05629

3. UDP-N-acetylmuramoyl-L-alanyl-gamma-D-glutamyl-meso-2,6-diaminopimeloyl-D-alanyl-D-alanine:undecaprenyl-phosphate phospho-N-acetylmuramoyl-pentapeptide-transferase, EC 2.7.8.13
   Undecaprenylphosphate + UDP-N-acetylmuramoyl-L-alanyl-D-glutamyl-6-carboxy-L-lysyl-D-alanyl- D-alanine <=> UMP + Undecaprenyl-diphospho-N-acetylmuramoyl-L-alanyl-D-glutamyl-meso-2-6-diaminopimeloyl-D-alanyl-D-alanine  (cytosol)
   Genes: SPO_RS06000
   KEGG R05630

4. UDP-N-acetyl-D-glucosamine:undecaprenyl-diphospho-N-acetylmuramoyl-L-alanyl-gamma-D-glutamyl-meso-2,6-diaminopimeloyl-D-alanyl-D-alanine 4-beta-N-acetylglucosaminlytransferase, EC 2.4.1.227
   UDP-N-acetylglucosamine + Undecaprenyl-diphospho-N-acetylmuramoyl-L-alanyl-D-glutamyl-meso-2-6-diaminopimeloyl-D-alanyl-D-alanine <=> UDP + Undecaprenyl-diphospho-N-acetylmuramoyl--N-acetylglucosamine-L-ala-D-glu-meso-2-6-diaminopimeloyl-D-ala-D-ala  (cytosol)
   Genes: SPO_RS06055
   KEGG R05032

5. Undecaprenyl-diphospho-N-acetylmuramoyl-(N-acetylglucosamine)-, EC 6.3.1.2
   ATP + NH3 + Undecaprenyl-diphospho-N-acetylmuramoyl--N-acetylglucosamine-L-ala-D-glu-meso-2-6-diaminopimeloyl-D-ala-D-ala => ADP + Phosphate + H+ + Undecaprenyl-diphospho-N-acetylmuramoyl-(N-acetylglucosamine)-L-alanyl-D-glutaminyl-meso-2,6-diaminopimeloyl-D-alanyl-D-alanine  (cytosol)
   Genes: SPO_RS08005 and SPO_RS11635

6. UDP-N-acetyl-D-glucosamine:N-acetyl-alpha-D-muramyl(oyl-L-Ala-gamma-D-Glu-L-Lys-D-Ala-D-Ala)-diphosphoundecaprenol 4-beta-N-acetylglucosaminlytransferase, EC 2.4.1.227
   UDP-N-acetylglucosamine + MurAc(oyl-L-Ala-D-gamma-Glu-L-Lys-D-Ala-D-Ala)-diphospho- undecaprenol <=> UDP + Undecaprenyl-diphospho-N-acetylmuramoyl-(N-acetylglucosamine)-L-alanyl-gamma-D-glutamyl-L-lysyl-D-alanyl-D-alanine  (cytosol)
   Genes: SPO_RS06055
   KEGG R05662

7. Undecaprenyl-diphospho-N-acetylmuramoyl-(N-acetylglucosamine)-L-alanyl-gamma-D-glutamyl-L-lysyl-D-alanyl-D-alanine:ammonia ligase (ADP-forming), EC 6.3.5.-
   ATP + NH3 + Undecaprenyl-diphospho-N-acetylmuramoyl-(N-acetylglucosamine)-L-alanyl-gamma-D-glutamyl-L-lysyl-D-alanyl-D-alanine => ADP + Phosphate + H+ + Undecaprenyl-diphospho-N-acetylmuramoyl-(N-acetylglucosamine)-L-alanyl-D-isoglutaminyl-L-lysyl-D-alanyl-D-alanine  (cytosol)
   Genes: SPO_RS08005 and SPO_RS11635
   KEGG R05030

Genes: SPO_RS06055, SPO_RS06000, SPO_RS08005, SPO_RS11635, SPO_RS19140